Path2Models BMID000000142437: Phenylalanine, tyrosine and tryptophan biosynthesis
Organism: Chlamydia trachomatis serovar G (strain G/11222)
17 reactions and 18 genes.
The model assigns no subsystems; reactions are grouped by the KEGG pathway of their KEGG reaction, so a group may be only a fragment of its pathway. Arrows are two-way because the pipeline did not curate directions.

reaction | equation | compartment | EC | gene rule | PMID
L-serine hydro-lyase [adding 1-C-(indol-3-yl)glycerol 3-phosphate; L-tryptophan and glyceraldehyde-3-phosphate-forming] | H2O + D-glyceraldehyde 3-phosphate + L-tryptophan zwitterion <=> L-serine + (1S,2R)-1-C-(indol-3-yl)glycerol 3-phosphate(2-) | intracellular | 4.2.1.20 | G11222_00870 or G11222_00875 or MetaCyc_GJU4_176_MONOMER | -
(1S,2R)-1-C-(indol-3-yl)glycerol 3-phosphate D-glyceraldehyde-3-phosphate-lyase | indole + D-glyceraldehyde 3-phosphate <=> (1S,2R)-1-C-(indol-3-yl)glycerol 3-phosphate(2-) | intracellular | 4.1.2.8, 4.2.1.20 | G11222_00875 or MetaCyc_GJU4_176_MONOMER | -
1-(2-Carboxyphenylamino)-1-deoxy-D-ribulose-5-phosphate carboxy-lyase(cyclizing) | H(+) + 1-(2-carboxylatophenylamino)-1-deoxy-D-ribulose 5-phosphate(3-) <=> CO(2) + H2O + (1S,2R)-1-C-(indol-3-yl)glycerol 3-phosphate(2-) | intracellular | 4.1.1.48 | MetaCyc_GJU4_345_MONOMER | -
L-serine hydro-lyase (adding indole; L-tryptophan-forming) | H2O + L-tryptophan zwitterion <=> indole + L-serine | intracellular | 4.2.1.122, 4.2.1.20 | G11222_00870 or G11222_00875 or MetaCyc_GJU4_176_MONOMER | -
Phosphoenolpyruvate:D-erythrose-4-phosphate C-(1-carboxyvinyl)transferase (phosphate hydrolysing, 2-carboxy-2-oxoethyl-forming) | H2O + D-erythrose 4-phosphate(2-) + phosphoenolpyruvate <=> 7-phospho-2-dehydro-3-deoxy-D-arabino-heptonate + phosphate | intracellular | 2.5.1.54, 4.1.2.15 | G11222_01970 or MetaCyc_GJU4_403_MONOMER | -
2-Dehydro-3-deoxy-D-arabino-heptonate 7-phosphate phosphate-lyase (cyclyzing) | (-)-3-dehydroquinate + phosphate <=> 7-phospho-2-dehydro-3-deoxy-D-arabino-heptonate | intracellular | 4.2.3.4, 4.6.1.3 | G11222_01910 or MetaCyc_GJU4_390_MONOMER | -
Phosphoenolpyruvate:3-phosphoshikimate 5-O-(1-carboxyvinyl)-transferase | 3-phosphoshikimate + phosphoenolpyruvate <=> 5-O-(1-carboxylatovinyl)-3-phosphonatoshikimate + phosphate | intracellular | 2.5.1.19 | G11222_01895 or MetaCyc_GJU4_387_MONOMER | -
5-O-(1-Carboxyvinyl)-3-phosphoshikimate phosphate-lyase (chorismate-forming) | chorismate(2-) + phosphate <=> 5-O-(1-carboxylatovinyl)-3-phosphonatoshikimate | intracellular | 4.2.3.5 | G11222_01905 or MetaCyc_GJU4_389_MONOMER | -
ATP:shikimate 3-phosphotransferase | H(+) + 3-phosphoshikimate + ADP <=> ATP + shikimate | intracellular | 2.7.1.71 | G11222_01900 or MetaCyc_GJU4_388_MONOMER | -
Shikimate:NADP+ 3-oxidoreductase | H(+) + NADPH + 3-Dehydroshikimate <=> NADP(+) + shikimate | intracellular | 1.1.1.25, 1.1.1.282 | G11222_01915 or MetaCyc_GJU4_391_MONOMER | -
Shikimate:pyrroloquinoline-quinone 3-oxidoreductase | 3-Dehydroshikimate + pyrroloquinoline quinol(3-) <=> pyrroloquinoline quinone + shikimate | intracellular | 1.1.5.8, 1.1.99.25 | G11222_01915 | -
shikimate:NAD+ 3-oxidoreductase | H(+) + NADH(2-) + 3-Dehydroshikimate <=> shikimate + NAD(+) | intracellular | 1.1.1.-, 1.1.1.25, 1.1.1.282 | G11222_01915 | -
3-Dehydroquinate hydro-lyase | H2O + 3-Dehydroshikimate <=> (-)-3-dehydroquinate | intracellular | 4.2.1.10 | G11222_01915 or MetaCyc_GJU4_391_MONOMER | -
N-(5-Phospho-D-ribosyl)anthranilate:pyrophosphate phosphoribosyl-transferase | anthranilate + 5-phosphoribosyl diphosphate <=> diphosphate(3-) + N-(5-phosphonato-beta-D-ribosyl)anthranilate | intracellular | 2.4.2.18 | - | -
N-(5-Phospho-beta-D-ribosyl)anthranilate ketol-isomerase | N-(5-phosphonato-beta-D-ribosyl)anthranilate <=> 1-(2-carboxylatophenylamino)-1-deoxy-D-ribulose 5-phosphate(3-) | intracellular | 5.3.1.24 | G11222_01680 or MetaCyc_GJU4_345_MONOMER | -
L-Phenylalanine:2-oxoglutarate aminotransferase | 2-oxoglutarate + L-phenylalanine <=> keto-phenylpyruvate + L-glutamate | intracellular | 2.6.1.1, 2.6.1.24, 2.6.1.42, 2.6.1.5, 2.6.1.57, 2.6.1.58, 2.6.1.60, 2.6.1.7, 2.6.1.9 | MetaCyc_GJU4_672_MONOMER | -
Chorismate pyruvate-lyase (amino-accepting) | H(+) + anthranilate + pyruvate + L-glutamate <=> chorismate(2-) + L-glutamine zwitterion | intracellular | 4.1.3.27 | - | -

Genes: G11222_00870, G11222_00875, MetaCyc_GJU4_176_MONOMER, G11222_01970, MetaCyc_GJU4_403_MONOMER, G11222_01905, MetaCyc_GJU4_389_MONOMER, G11222_01680, MetaCyc_GJU4_345_MONOMER, G11222_01895, MetaCyc_GJU4_387_MONOMER, G11222_01900, MetaCyc_GJU4_388_MONOMER, G11222_01915, MetaCyc_GJU4_391_MONOMER, G11222_01910, MetaCyc_GJU4_390_MONOMER, MetaCyc_GJU4_672_MONOMER